# 2-Acyl-sn-glycero-3-phosphoglycerol (n-C12:0) metabolism (SMP0698046)

Organism: Klebsiella aerogenes
Category: Metabolite Pathway / Metabolic
Propagated by homology from SMP0653530

## Summary
The metabolism of 1-Acyl-sn-glycero-3-phosphoethanolamine compounds represents a tightly coordinated sequence of biosynthetic and degradative processes that connect lipid metabolism with central carbon pathways such as glycolysis. The pathway typically begins with the formation of glycerol 3-phosphate, generated through the NADPH-dependent reduction of dihydroxyacetone phosphate (DHAP) by glycerol-3-phosphate dehydrogenase, linking the lipid pathway to glycolytic intermediates. This glycerol 3-phosphate then serves as a foundational scaffold for phospholipid biosynthesis. In the first acylation step, glycerol-3-phosphate acyltransferase transfers an acyl group from a corresponding acyl-CoA (such as lauroyl-, myristoyl-, or palmitoyl-CoA) to the sn-1 position, producing a lysophosphatidic acid (LysoPA) species. A second acyl chain, typically unsaturated, is added at the sn-2 position by 1-acylglycerol-3-phosphate O-acyltransferase, forming a fully acylated phosphatidic acid (PA). This PA is then activated by CDP-diglyceride synthetase using cytidine triphosphate (CTP) to yield CDP-diacylglycerol (CDP-DG), a key intermediate in the biosynthesis of phospholipids. Through the action of phosphatidylserine synthase, L-serine is incorporated to form phosphatidylserine (PS), which is subsequently decarboxylated by phosphatidylserine decarboxylase to produce phosphatidylethanolamine (PE). This PE can then undergo N-acylation of its ethanolamine headgroup, catalyzed by phospholipase A1, which transfers an additional acyl group (often saturated) from an acyl-CoA to form 1-Acyl-sn-glycero-3-phosphoethanolamine (N-acyl-PE). At this point, the N-acyl-PE molecule may function as a membrane-associated signaling or structural lipid. However, it can also be routed back into central metabolism. Glycerophosphoryl diester phosphodiesterase hydrolyzes the compound to yield 1-acyl-sn-glycerol 3-phosphate, ethanolamine, and a proton. The liberated ethanolamine is further catabolized by ethanolamine ammonia-lyase, which converts it into acetaldehyde and ammonia. Acetaldehyde is then oxidized by acetaldehyde dehydrogenase in the presence of NAD⁺ and Coenzyme A to form acetyl-CoA, a core metabolic intermediate that feeds directly into the TCA cycle or glycolysis via the acetyl-CoA.